v4.1.2 (Halion1/dFBA-Y.lipo): Fatty acid degradation
Organism: Yarrowia lipolytica
81 reactions and 25 genes.

1. acetyl-CoA C-acyltransferase (palmitoyl-CoA), EC 2.3.1.16
   3-oxooctadecanoyl-CoA + CoA -> acetyl-CoA + palmitoyl-CoA  (peroxisome)
   Genes: YALI0E18568g
   Note: Reaction included due to orthology and bidirectional BLAST with S. cerevisiae gene, added by getModelFromHomology

2. acyl-CoA oxidase (hexadecanoyl-CoA), EC 1.3.3.6
   oxygen + palmitoyl-CoA -> hexadec-2-enoyl-CoA + hydrogen peroxide  (peroxisome)
   Genes: YALI0D24750g

3. fatty-acid--CoA ligase (hexadecanoate), EC 6.2.1.3
   ATP + CoA + palmitate <-> AMP + palmitoyl-CoA + diphosphate  (peroxisome)
   Genes: YALI0E16016g
   Note: Reaction included due to orthology with S. cerevisiae gene

4. acetyl-CoA C-acyltransferase (tetracosanoyl-CoA), EC 2.3.1.16
   3-oxohexacosanoyl-CoA + CoA -> acetyl-CoA + tetracosanoyl-CoA  (peroxisome)
   Genes: YALI0E18568g
   Note: Reaction included due to orthology and bidirectional BLAST with S. cerevisiae gene, added by getModelFromHomology

5. acyl-CoA oxidase (tetracosanoyl-CoA), EC 1.3.3.6
   oxygen + tetracosanoyl-CoA -> hydrogen peroxide + trans-tetracos-2-enoyl-CoA  (peroxisome)
   Genes: YALI0E32835g or YALI0E06567g or YALI0D24750g or YALI0C23859g or YALI0E27654g or YALI0F10857g
   Evidence: PMID 12697341
   Note: POX2, POX4, POX5

6. acetyl-CoA C-acyltransferase (myristoyl-CoA), EC 2.3.1.16
   3-oxopalmitoyl-CoA + CoA -> acetyl-CoA + myristoyl-CoA  (peroxisome)
   Genes: YALI0E18568g
   Note: Reaction included due to orthology and bidirectional BLAST with S. cerevisiae gene, added by getModelFromHomology

7. acyl-CoA oxidase (tetradecanoyl-CoA), EC 1.3.3.6
   myristoyl-CoA + oxygen -> hydrogen peroxide + trans-tetradec-2-enoyl-CoA  (peroxisome)
   Genes: YALI0D24750g

8. fatty-acid--CoA ligase (tetradecanoate), EC 6.2.1.3
   ATP + CoA + myristate <-> AMP + myristoyl-CoA + diphosphate  (peroxisome)
   Genes: YALI0E16016g
   Note: Reaction included due to orthology with S. cerevisiae gene

9. acetyl-CoA C-acetyltransferase, EC 2.3.1.9
   2 acetyl-CoA -> acetoacetyl-CoA + CoA  (cytoplasm)
   Genes: YALI0B08536g or YALI0E11099g

10. acetyl-CoA C-acetyltransferase, EC 2.3.1.9
   2 acetyl-CoA -> acetoacetyl-CoA + CoA  (mitochondrion)
   Genes: YALI0B08536g or YALI0E11099g

11. acetyl-CoA C-acyltransferase (lauroyl-CoA), EC 2.3.1.16
   3-oxotetradecanoyl-CoA + CoA -> acetyl-CoA + lauroyl-CoA  (peroxisome)
   Genes: YALI0E18568g
   Note: Reaction included due to orthology and bidirectional BLAST with S. cerevisiae gene, added by getModelFromHomology

12. acyl-CoA oxidase (dodecanoyl-CoA), EC 1.3.3.6
   lauroyl-CoA + oxygen -> hydrogen peroxide + trans-dodec-2-enoyl-CoA  (peroxisome)
   Genes: YALI0D24750g

13. fatty-acid--CoA ligase (dodecanoate), EC 6.2.1.3
   ATP + CoA + laurate <-> AMP + lauroyl-CoA + diphosphate  (peroxisome)
   Genes: YALI0E16016g
   Note: Reaction included due to orthology with S. cerevisiae gene

14. acetyl-CoA C-acyltransferase (octanoyl-CoA), EC 2.3.1.16
   3-oxodecanoyl-CoA + CoA -> acetyl-CoA + octanoyl-CoA  (peroxisome)
   Genes: YALI0E18568g
   Note: Reaction included due to orthology and bidirectional BLAST with S. cerevisiae gene, added by getModelFromHomology

15. fatty-acid--CoA ligase (octanoate), EC 6.2.1.3
   ATP + CoA + octanoate <-> AMP + octanoyl-CoA + diphosphate  (peroxisome)
   Genes: YALI0E16016g
   Note: Reaction included due to orthology with S. cerevisiae gene

16. acyl-CoA oxidase (octanoyl-CoA), EC 1.3.3.6
   octanoyl-CoA + oxygen -> hydrogen peroxide + trans-oct-2-enoyl-CoA  (peroxisome)
   Genes: YALI0D24750g or YALI0D27654g or YALI0C23859g
   Evidence: PMID 12697341
   Note: POX3, POX4, POX5

17. acetyl-CoA C-acyltransferase (decanoyl-CoA), EC 2.3.1.16
   3-oxolauroyl-CoA + CoA -> acetyl-CoA + decanoyl-CoA  (peroxisome)
   Genes: YALI0E18568g
   Note: Reaction included due to orthology and bidirectional BLAST with S. cerevisiae gene, added by getModelFromHomology

18. acyl-CoA oxidase (decanoyl-CoA), EC 1.3.3.6
   decanoyl-CoA + oxygen -> hydrogen peroxide + trans-dec-2-enoyl-CoA  (peroxisome)
   Genes: YALI0D24750g

19. fatty-acid--CoA ligase (decanoate), EC 6.2.1.3
   ATP + CoA + decanoate <-> AMP + decanoyl-CoA + diphosphate  (peroxisome)
   Genes: YALI0E16016g
   Note: Reaction included due to orthology with S. cerevisiae gene

20. acyl-CoA oxidase (hexacosanoyl-CoA), EC 1.3.3.6
   hexacosanoyl-CoA + oxygen -> hydrogen peroxide + trans-hexacos-2-enoyl-CoA  (peroxisome)
   Genes: YALI0D24750g

21. mitochondrial alcohol dehydrogenase, EC 1.1.1.1
   acetaldehyde + H+ + NADH -> ethanol + NAD  (mitochondrion)
   Genes: YALI0A15147g or YALI0A16379g or YALI0D25630g or YALI0E07766g or YALI0E17787g
   Evidence: PMID 12499363
   Note: Reaction included due to orthology with S. cerevisiae gene, added by getModelFromHomology

22. aldehyde dehydrogenase (2-methylbutanol, NAD), EC 1.1.1.-, 1.1.1.1, 1.1.1.284
   2-methylbutanal + H+ + NADH -> 2-methylbutanol + NAD  (cytoplasm)
   Genes: YALI0A15147g or YALI0A16379g or YALI0D25630g or YALI0E07766g or YALI0E17787g or YALI0F09603g
   Evidence: PMID 12702265
   Note: Reaction included due to orthology with S. cerevisiae gene, added by getModelFromHomology

23. aldehyde dehydrogenase (2-methylbutanol, NAD), EC 1.1.1.1
   2-methylbutanal + H+ + NADH -> 2-methylbutanol + NAD  (mitochondrion)
   Genes: YALI0A15147g or YALI0A16379g or YALI0D25630g or YALI0E07766g or YALI0E17787g
   Evidence: PMID 12499363
   Note: Reaction included due to orthology with S. cerevisiae gene, added by getModelFromHomology

24. aldehyde dehydrogenase (2-phenylethanol, NAD), EC 1.1.1.-, 1.1.1.1, 1.1.1.284
   H+ + NADH + phenylacetaldehyde -> 2-phenylethanol + NAD  (cytoplasm)
   Genes: YALI0A15147g or YALI0A16379g or YALI0D25630g or YALI0E07766g or YALI0E17787g or YALI0F09603g
   Evidence: PMID 12702265
   Note: Reaction included due to orthology with S. cerevisiae gene, added by getModelFromHomology

25. aldehyde dehydrogenase (2-phenylethanol, NAD), EC 1.1.1.1
   H+ + NADH + phenylacetaldehyde -> 2-phenylethanol + NAD  (mitochondrion)
   Genes: YALI0A15147g or YALI0A16379g or YALI0D25630g or YALI0E07766g or YALI0E17787g
   Evidence: PMID 12499363
   Note: Reaction included due to orthology with S. cerevisiae gene, added by getModelFromHomology

26. aldehyde dehydrogenase (acetylaldehyde, NAD), EC 1.2.1.5
   acetaldehyde + H2O + NAD -> acetate + 2 H+ + NADH  (mitochondrion)
   Genes: YALI0C03025g or YALI0D07942g or YALI0E00264g or YALI0F04444g
   Evidence: PMID 15256563
   Note: Reaction included due to orthology with S. cerevisiae gene, added by getModelFromHomology

27. aldehyde dehydrogenase (acetylaldehyde, NADP), EC 1.2.1.5
   acetaldehyde + H2O + NADP(+) -> acetate + 2 H+ + NADPH  (mitochondrion)
   Genes: YALI0C03025g or YALI0D07942g or YALI0E00264g or YALI0F04444g
   Evidence: PMID 15256563
   Note: Reaction included due to orthology with S. cerevisiae gene, added by getModelFromHomology

28. aldehyde dehydrogenase (indole-3-acetaldehyde, NAD), EC 1.2.1.5
   H2O + indol-3-ylacetaldehyde + NAD -> 2 H+ + indole-3-acetate + NADH  (mitochondrion)
   Genes: YALI0C03025g or YALI0D07942g or YALI0E00264g or YALI0F04444g
   Note: Reaction included due to orthology with S. cerevisiae gene, added by getModelFromHomology

29. aldehyde dehydrogenase (indole-3-acetaldehyde, NADP), EC 1.2.1.4
   H2O + indol-3-ylacetaldehyde + NADP(+) -> 2 H+ + indole-3-acetate + NADPH  (cytoplasm)
   Genes: YALI0C03025g or YALI0D07942g or YALI0E00264g or YALI0F04444g
   Note: Reaction included due to orthology with S. cerevisiae gene, added by getModelFromHomology

30. aldehyde dehydrogenase (indole-3-acetaldehyde, NADP), EC 1.2.1.5
   H2O + indol-3-ylacetaldehyde + NADP(+) -> 2 H+ + indole-3-acetate + NADPH  (mitochondrion)
   Genes: YALI0C03025g or YALI0D07942g or YALI0E00264g or YALI0F04444g
   Evidence: PMID 9675847
   Note: Reaction included due to orthology with S. cerevisiae gene, added by getModelFromHomology

31. aldehyde dehydrogenase (isoamyl alcohol, NAD), EC 1.1.1.-, 1.1.1.1, 1.1.1.284
   3-methylbutanal + H+ + NADH -> isoamylol + NAD  (cytoplasm)
   Genes: YALI0A15147g or YALI0A16379g or YALI0D25630g or YALI0E07766g or YALI0E17787g or YALI0F09603g
   Evidence: PMID 12702265
   Note: Reaction included due to orthology with S. cerevisiae gene, added by getModelFromHomology

32. aldehyde dehydrogenase (isoamyl alcohol, NAD), EC 1.1.1.1
   3-methylbutanal + H+ + NADH -> isoamylol + NAD  (mitochondrion)
   Genes: YALI0A15147g or YALI0A16379g or YALI0D25630g or YALI0E07766g or YALI0E17787g
   Evidence: PMID 12499363
   Note: Reaction included due to orthology with S. cerevisiae gene, added by getModelFromHomology

33. aldehyde dehydrogenase (isobutyl alcohol, NAD), EC 1.1.1.-, 1.1.1.1, 1.1.1.284
   H+ + isobutyraldehyde + NADH -> isobutanol + NAD  (cytoplasm)
   Genes: YALI0A15147g or YALI0A16379g or YALI0D25630g or YALI0E07766g or YALI0E17787g or YALI0F09603g
   Evidence: PMID 12702265
   Note: Reaction included due to orthology with S. cerevisiae gene, added by getModelFromHomology

34. aldehyde dehydrogenase (isobutyl alcohol, NAD), EC 1.1.1.1
   H+ + isobutyraldehyde + NADH -> isobutanol + NAD  (mitochondrion)
   Genes: YALI0A15147g or YALI0A16379g or YALI0D25630g or YALI0E07766g or YALI0E17787g
   Evidence: PMID 12499363
   Note: Reaction included due to orthology with S. cerevisiae gene, added by getModelFromHomology

35. aldehyde dehydrogenase (tryptophol, NAD), EC 1.1.1.-, 1.1.1.1, 1.1.1.284
   H+ + indol-3-ylacetaldehyde + NADH -> NAD + tryptophol  (cytoplasm)
   Genes: YALI0A15147g or YALI0A16379g or YALI0D25630g or YALI0E07766g or YALI0E17787g or YALI0F09603g
   Evidence: PMID 12702265
   Note: Reaction included due to orthology with S. cerevisiae gene, added by getModelFromHomology

36. aldehyde dehydrogenase (tryptophol, NAD), EC 1.1.1.1
   H+ + indol-3-ylacetaldehyde + NADH -> NAD + tryptophol  (mitochondrion)
   Genes: YALI0A15147g or YALI0A16379g or YALI0D25630g or YALI0E07766g or YALI0E17787g
   Evidence: PMID 12499363
   Note: Reaction included due to orthology with S. cerevisiae gene, added by getModelFromHomology

37. Aminobutyraldehyde dehydrogenase, EC 1.2.1.5
   4-aminobutanal + H2O + NAD -> gamma-aminobutyrate + 2 H+ + NADH  (mitochondrion)
   Genes: YALI0C03025g or YALI0D07942g or YALI0E00264g or YALI0F04444g

38. formaldehyde dehydrogenase, EC 1.1.1.-, 1.1.1.1, 1.1.1.284
   formaldehyde + glutathione + NAD -> H+ + NADH + S-formylglutathione  (cytoplasm)
   Genes: YALI0F09603g
   Note: Reaction included due to orthology and bidirectional BLAST with S. cerevisiae gene, added by getModelFromHomology

39. fatty-acid--CoA ligase (dodecanoate), ER membrane, EC 6.2.1.3
   CoA + ATP + laurate <-> lauroyl-CoA + AMP + diphosphate  (endoplasmic reticulum membrane)
   Genes: YALI0D17864g
   Evidence: PMID 22345606
   Note: Reaction included due to orthology and bidirectional BLAST with S. cerevisiae gene, added by getModelFromHomology

40. fatty-acid--CoA ligase (tetradecanoate), ER membrane, EC 6.2.1.3
   CoA + ATP + myristate <-> myristoyl-CoA + AMP + diphosphate  (endoplasmic reticulum membrane)
   Genes: YALI0D17864g
   Evidence: PMID 22345606
   Note: Reaction included due to orthology and bidirectional BLAST with S. cerevisiae gene, added by getModelFromHomology

41. fatty-acid--CoA ligase (hexadecanoate), ER membrane, EC 6.2.1.3
   CoA + ATP + palmitate <-> palmitoyl-CoA + AMP + diphosphate  (endoplasmic reticulum membrane)
   Genes: YALI0D17864g
   Evidence: PMID 22345606
   Note: Reaction included due to orthology and bidirectional BLAST with S. cerevisiae gene, added by getModelFromHomology

42. fatty-acid--CoA ligase (hexadecenoate), ER membrane, EC 6.2.1.3
   CoA + ATP + palmitoleate <-> palmitoleoyl-CoA + AMP + diphosphate  (endoplasmic reticulum membrane)
   Genes: YALI0D17864g
   Evidence: PMID 22345606
   Note: Reaction included due to orthology and bidirectional BLAST with S. cerevisiae gene, added by getModelFromHomology

43. fatty-acid--CoA ligase (octadecanoate), ER membrane, EC 6.2.1.3
   CoA + ATP + stearate <-> stearoyl-CoA + AMP + diphosphate  (endoplasmic reticulum membrane)
   Genes: YALI0D17864g
   Evidence: PMID 22345606
   Note: Reaction included due to orthology and bidirectional BLAST with S. cerevisiae gene, added by getModelFromHomology

44. fatty-acid--CoA ligase (octadecenoate), ER membrane, EC 6.2.1.3
   CoA + ATP + oleate <-> oleoyl-CoA + AMP + diphosphate  (endoplasmic reticulum membrane)
   Genes: YALI0D17864g
   Evidence: PMID 22345606
   Note: Reaction included due to orthology and bidirectional BLAST with S. cerevisiae gene, added by getModelFromHomology

45. fatty-acid--CoA ligase (dodecanoate), lipid particle, EC 6.2.1.3
   CoA + ATP + laurate <-> diphosphate + AMP + lauroyl-CoA  (lipid particle)
   Genes: YALI0D17864g
   Evidence: PMID 22345606
   Note: Reaction included due to orthology and bidirectional BLAST with S. cerevisiae gene, added by getModelFromHomology

46. fatty-acid--CoA ligase (tetradecanoate), lipid particle, EC 6.2.1.3
   CoA + ATP + myristate <-> diphosphate + AMP + myristoyl-CoA  (lipid particle)
   Genes: YALI0D17864g
   Evidence: PMID 22345606
   Note: Reaction included due to orthology and bidirectional BLAST with S. cerevisiae gene, added by getModelFromHomology

47. fatty-acid--CoA ligase (hexadecanoate), lipid particle, EC 6.2.1.3
   CoA + ATP + palmitate <-> diphosphate + AMP + palmitoyl-CoA  (lipid particle)
   Genes: YALI0D17864g
   Evidence: PMID 22345606
   Note: Reaction included due to orthology and bidirectional BLAST with S. cerevisiae gene, added by getModelFromHomology

48. fatty-acid--CoA ligase (hexadecenoate), lipid particle, EC 6.2.1.3
   CoA + ATP + palmitoleate <-> diphosphate + AMP + palmitoleoyl-CoA  (lipid particle)
   Genes: YALI0D17864g
   Evidence: PMID 22345606
   Note: Reaction included due to orthology and bidirectional BLAST with S. cerevisiae gene, added by getModelFromHomology

49. fatty-acid--CoA ligase (octadecanoate), lipid particle, EC 6.2.1.3
   CoA + ATP + stearate <-> diphosphate + AMP + stearoyl-CoA  (lipid particle)
   Genes: YALI0D17864g
   Evidence: PMID 22345606
   Note: Reaction included due to orthology and bidirectional BLAST with S. cerevisiae gene, added by getModelFromHomology

50. fatty-acid--CoA ligase (octadecenoate), lipid particle, EC 6.2.1.3
   CoA + ATP + oleate <-> diphosphate + AMP + oleoyl-CoA  (lipid particle)
   Genes: YALI0D17864g
   Evidence: PMID 22345606
   Note: Reaction included due to orthology and bidirectional BLAST with S. cerevisiae gene, added by getModelFromHomology

51. fatty-acid--CoA ligase (arachidate), cell envelope, EC 6.2.1.3
   ATP + CoA + arachidate <-> AMP + diphosphate + icosanoyl-CoA  (cell envelope)
   Genes: YALI0D17864g
   Evidence: PMID 22345606
   Note: Reaction included due to orthology and bidirectional BLAST with S. cerevisiae gene, added by getModelFromHomology

52. fatty-acid--CoA ligase (behenate), cell envelope, EC 6.2.1.3
   ATP + CoA + behenate <-> AMP + diphosphate + docosanoyl-CoA  (cell envelope)
   Genes: YALI0D17864g
   Evidence: PMID 22345606
   Note: Reaction included due to orthology and bidirectional BLAST with S. cerevisiae gene, added by getModelFromHomology

53. fatty-acid--CoA ligase (lignoceric acid), cell envelope, EC 6.2.1.3
   ATP + CoA + lignoceric acid <-> AMP + diphosphate + tetracosanoyl-CoA  (cell envelope)
   Genes: YALI0D17864g
   Evidence: PMID 22345606
   Note: Reaction included due to orthology and bidirectional BLAST with S. cerevisiae gene, added by getModelFromHomology

54. fatty-acid--CoA ligase (cerotic acid), cell envelope, EC 6.2.1.3
   ATP + CoA + cerotic acid <-> AMP + diphosphate + hexacosanoyl-CoA  (cell envelope)
   Genes: YALI0D17864g
   Evidence: PMID 22345606
   Note: Reaction included due to orthology and bidirectional BLAST with S. cerevisiae gene, added by getModelFromHomology

55. acyl-CoA oxidase (palmitoleoyl-CoA), EC 1.3.3.6
   oxygen + palmitoleoyl-CoA -> hydrogen peroxide + trans-2,cis-9-hexadecadienoyl-CoA  (peroxisome)
   Genes: YALI0E32835g or YALI0E06567g or YALI0D24750g or YALI0C23859g or YALI0E27654g or YALI0F10857g
   Evidence: PMID 12697341
   Note: POX2, POX4, POX5

56. acyl-CoA oxidase (oleoyl-CoA), EC 1.3.3.6
   oleoyl-CoA + oxygen -> hydrogen peroxide + trans-2,cis-9-octadecadienoyl-CoA  (peroxisome)
   Genes: YALI0E32835g or YALI0E06567g or YALI0D24750g or YALI0C23859g or YALI0E27654g or YALI0F10857g
   Evidence: PMID 12697341
   Note: POX2, POX4, POX5

57. acetyl-CoA C-acyltransferase (acetyl-CoA), EC 2.3.1.16
   CoA + acetoacetyl-CoA -> 2 acetyl-CoA  (peroxisome)
   Genes: YALI0E18568g
   Evidence: PMID 12697341
   Note: Reaction included due to orthology and bidirectional BLAST with S. cerevisiae gene, added by getModelFromHomology

58. acetyl-CoA C-acyltransferase (butanoyl-CoA), EC 2.3.1.16
   CoA + 3-oxohexanoyl-CoA -> acetyl-CoA + butanoyl-CoA  (peroxisome)
   Genes: YALI0E18568g
   Evidence: PMID 12697341
   Note: Reaction included due to orthology and bidirectional BLAST with S. cerevisiae gene, added by getModelFromHomology

59. acyl-CoA oxidase (butanoyl-CoA), EC 1.3.3.6
   oxygen + butanoyl-CoA -> hydrogen peroxide + trans-but-2-enoyl-CoA  (peroxisome)
   Genes: YALI0D24750g or YALI0D27654g or YALI0C23859g
   Evidence: PMID 12697341
   Note: POX3, POX4, POX5

60. acetyl-CoA C-acyltransferase (hexanoyl-CoA), EC 2.3.1.16
   CoA + 3-oxooctanoyl-CoA -> acetyl-CoA + hexanoyl-CoA  (peroxisome)
   Genes: YALI0E18568g
   Evidence: PMID 12697341
   Note: Reaction included due to orthology and bidirectional BLAST with S. cerevisiae gene, added by getModelFromHomology

61. acyl-CoA oxidase (hexanoyl-CoA), EC 1.3.3.6
   oxygen + hexanoyl-CoA -> hydrogen peroxide + trans-hex-2-enoyl-CoA  (peroxisome)
   Genes: YALI0D24750g or YALI0D27654g or YALI0C23859g
   Evidence: PMID 12697341
   Note: POX3, POX4, POX5

62. acetyl-CoA C-acyltransferase (stearoyl-CoA), EC 2.3.1.16
   CoA + 3-oxoicosanoyl-CoA -> acetyl-CoA + stearoyl-CoA  (peroxisome)
   Genes: YALI0E18568g
   Evidence: PMID 12697341
   Note: Reaction included due to orthology and bidirectional BLAST with S. cerevisiae gene, added by getModelFromHomology

63. acyl-CoA oxidase (octadecanoyl-CoA), EC 1.3.3.6
   oxygen + stearoyl-CoA -> hydrogen peroxide + trans-octadec-2-enoyl-CoA  (peroxisome)
   Genes: YALI0D24750g

64. acetyl-CoA C-acyltransferase (icosanoyl-CoA), EC 2.3.1.16
   CoA + 3-oxodocosanoyl-CoA -> acetyl-CoA + icosanoyl-CoA  (peroxisome)
   Genes: YALI0E18568g
   Evidence: PMID 12697341
   Note: Reaction included due to orthology and bidirectional BLAST with S. cerevisiae gene, added by getModelFromHomology

65. acyl-CoA oxidase (icosanoyl-CoA), EC 1.3.3.6
   oxygen + icosanoyl-CoA -> hydrogen peroxide + trans-icos-2-enoyl-CoA  (peroxisome)
   Genes: YALI0E32835g or YALI0E06567g or YALI0D24750g or YALI0C23859g or YALI0E27654g or YALI0F10857g
   Evidence: PMID 12697341
   Note: POX2, POX4, POX5

66. acetyl-CoA C-acyltransferase (docosanoyl-CoA), EC 2.3.1.16
   CoA + 3-oxotetracosanoyl-CoA -> acetyl-CoA + docosanoyl-CoA  (peroxisome)
   Genes: YALI0E18568g
   Evidence: PMID 12697341
   Note: Reaction included due to orthology and bidirectional BLAST with S. cerevisiae gene, added by getModelFromHomology

67. acyl-CoA oxidase (docosanoyl-CoA), EC 1.3.3.6
   oxygen + docosanoyl-CoA -> hydrogen peroxide + trans-docos-2-enoyl-CoA  (peroxisome)
   Genes: YALI0E32835g or YALI0E06567g or YALI0D24750g or YALI0C23859g or YALI0E27654g or YALI0F10857g
   Evidence: PMID 12697341
   Note: POX2, POX4, POX5

68. acetyl-CoA C-acyltransferase (cis-tetradec-7-enoyl-CoA), EC 2.3.1.16
   CoA + 3-oxo-cis-hexadec-9-enoyl-CoA -> acetyl-CoA + cis-tetradec-7-enoyl-CoA  (peroxisome)
   Genes: YALI0E18568g
   Evidence: PMID 12697341
   Note: Reaction included due to orthology and bidirectional BLAST with S. cerevisiae gene, added by getModelFromHomology

69. acyl-CoA oxidase (cis-tetradec-7-enoyl-CoA), EC 1.3.3.6
   oxygen + cis-tetradec-7-enoyl-CoA -> hydrogen peroxide + trans-2,cis-7-tetradecadienoyl-CoA  (peroxisome)
   Genes: YALI0E32835g or YALI0E06567g or YALI0D24750g or YALI0C23859g or YALI0E27654g or YALI0F10857g
   Evidence: PMID 12697341
   Note: POX2, POX4, POX5

70. acetyl-CoA C-acyltransferase (cis-dodec-5-enoyl-CoA), EC 2.3.1.16
   CoA + 3-oxo-cis-tetradec-7-enoyl-CoA -> acetyl-CoA + cis-dodec-5-enoyl-CoA  (peroxisome)
   Genes: YALI0E18568g
   Evidence: PMID 12697341
   Note: Reaction included due to orthology and bidirectional BLAST with S. cerevisiae gene, added by getModelFromHomology

71. acyl-CoA oxidase (cis-dodec-5-enoyl-CoA), EC 1.3.3.6
   oxygen + cis-dodec-5-enoyl-CoA -> hydrogen peroxide + trans-2,cis-5-dodecadienoyl-CoA  (peroxisome)
   Genes: YALI0E32835g or YALI0E06567g or YALI0D24750g or YALI0C23859g or YALI0E27654g or YALI0F10857g
   Evidence: PMID 12697341
   Note: POX2, POX4, POX5

72. acetyl-CoA C-acyltransferase (cis-dec-3-enoyl-CoA), EC 2.3.1.16
   CoA + 3-oxo-cis-dodec-5-enoyl-CoA -> acetyl-CoA + cis-dec-3-enoyl-CoA  (peroxisome)
   Genes: YALI0E18568g
   Evidence: PMID 12697341
   Note: Reaction included due to orthology and bidirectional BLAST with S. cerevisiae gene, added by getModelFromHomology

73. acetyl-CoA C-acyltransferase (cis-hexadec-7-enoyl-CoA), EC 2.3.1.16
   CoA + 3-oxo-cis-octadec-9-enoyl-CoA -> acetyl-CoA + cis-hexadec-7-enoyl-CoA  (peroxisome)
   Genes: YALI0E18568g
   Evidence: PMID 12697341
   Note: Reaction included due to orthology and bidirectional BLAST with S. cerevisiae gene, added by getModelFromHomology

74. acyl-CoA oxidase (cis-hexadec-7-enoyl-CoA), EC 1.3.3.6
   oxygen + cis-hexadec-7-enoyl-CoA -> hydrogen peroxide + trans-2,cis-7-hexadecadienoyl-CoA  (peroxisome)
   Genes: YALI0E32835g or YALI0E06567g or YALI0D24750g or YALI0C23859g or YALI0E27654g or YALI0F10857g
   Evidence: PMID 12697341
   Note: POX2, POX4, POX5

75. acetyl-CoA C-acyltransferase (cis-tetradec-5-enoyl-CoA), EC 2.3.1.16
   CoA + 3-oxo-cis-hexadec-7-enoyl-CoA -> acetyl-CoA + cis-tetradec-5-enoyl-CoA  (peroxisome)
   Genes: YALI0E18568g
   Evidence: PMID 12697341
   Note: Reaction included due to orthology and bidirectional BLAST with S. cerevisiae gene, added by getModelFromHomology

76. acyl-CoA oxidase (cis-tetradec-5-enoyl-CoA), EC 1.3.3.6
   oxygen + cis-tetradec-5-enoyl-CoA -> hydrogen peroxide + trans-2,cis-5-tetradecadienoyl-CoA  (peroxisome)
   Genes: YALI0E32835g or YALI0E06567g or YALI0D24750g or YALI0C23859g or YALI0E27654g or YALI0F10857g
   Evidence: PMID 12697341
   Note: POX2, POX4, POX5

77. acetyl-CoA C-acyltransferase (cis-dodec-3-enoyl-CoA), EC 2.3.1.16
   CoA + 3-oxo-cis-tetradec-5-enoyl-CoA -> acetyl-CoA + cis-dodec-3-enoyl-CoA  (peroxisome)
   Genes: YALI0E18568g
   Evidence: PMID 12697341
   Note: Reaction included due to orthology and bidirectional BLAST with S. cerevisiae gene, added by getModelFromHomology

78. glutaryl-CoA dehydrogenase
   FAD + glutaryl-CoA -> CO2 + FADH2 + crotonoyl-CoA  (mitochondrion)
   Genes: YALI0E33517g and YALI0E16929g and YALI0D20768g
   Note: Manual curation from iYali4

79. alcohol dehydrogenase (ethanol to acetaldehyde), EC 1.1.1.1
   ethanol + NAD -> acetaldehyde + H+ + NADH  (cytoplasm)
   Genes: YALI0A15147g or YALI0A16379g or YALI0D25630g or YALI0E07766g or YALI0E17787g
   Evidence: PMID 12702265
   Note: Reaction included due to orthology with S. cerevisiae gene, added by getModelFromHomology

80. aldehyde dehydrogenase (acetaldehyde, NADP), EC 1.2.1.4
   acetaldehyde + H2O + NADP(+) -> acetate + 2 H+ + NADPH  (cytoplasm)
   Genes: YALI0C03025g or YALI0D07942g or YALI0E00264g or YALI0F04444g
   Evidence: PMID 15256563
   Note: Reaction included due to orthology with S. cerevisiae gene, added by getModelFromHomology

81. alcohol dehydrogenase, (acetaldehyde to ethanol), EC 1.1.1.1
   acetaldehyde + H+ + NADH -> ethanol + NAD  (cytoplasm)
   Genes: YALI0A15147g or YALI0A16379g or YALI0D25630g or YALI0E07766g or YALI0E17787g
   Evidence: PMID 12499363